1965588.0 (lanl/friendlyNets): Pentose and glucuronate interconversions
Organism: Anaerofilum sp. An201
10 reactions and 9 genes.
The model file names no subsystems; reactions are grouped by the subsystem or pathway that their identifiers have in BiGG, VMH, KEGG or MetaCyc, so a group may be only a fragment of its pathway.

1. ATP:D-xylulose 5-phosphotransferase (rxn01199_c0), EC 2.7.1.17
   D-Lyxulose + ATP → D-Xylulose5-phosphate + ADP + H+  (cytosol)
   Genes: WP_087293227.1

2. 5-Dehydro-4-deoxy-D-glucuronate ketol-isomerase (rxn03043_c0), EC 5.3.1.17
   5-Dehydro-4-deoxy-D-glucuronate ⇌ 2,5-Diketo-3-deoxy-D-gluconate  (cytosol)
   Genes: WP_087291613.1

3. 2-Dehydro-3-deoxy-D-gluconate:NAD+ 5-oxidoreductase (rxn01124_c0), EC 1.1.1.125, 1.1.1.127
   2-keto-3-deoxygluconate + NAD ⇌ NADH + H+ + 2,5-Diketo-3-deoxy-D-gluconate  (cytosol)
   Genes: WP_087291611.1

4. D-Galacturonate aldose-ketose-isomerase (rxn01457_c0), EC 5.3.1.12
   D-Galacturonate ⇌ D-Tagaturonate  (cytosol)
   Genes: WP_087293365.1

5. D-Galacturonate aldose-ketose-isomerase (rxn15293_c0), EC 5.3.1.12
   galacturonate ⇌ D-Tagaturonate  (cytosol)
   Genes: WP_087293365.1

6. ATP:L-xylulose 1-phosphotransferase (rxn01390_c0), EC 2.7.1.5
   L-Lyxulose + ATP → L-Xylulose 1-phosphate + ADP + H+  (cytosol)
   Genes: WP_087290747.1 or WP_087293391.1

7. D-Mannonate:NAD+ 5-oxidoreductase (rxn01775_c0), EC 1.1.1.57
   D-Mannonate + NAD ⇌ D-Fructuronate + NADH + H+  (cytosol)
   Genes: WP_087293369.1

8. D-glucuronate aldose-ketose-isomerase (rxn01080_c0), EC 5.3.1.12
   Glucuronate ⇌ D-Fructuronate  (cytosol)
   Genes: WP_087293365.1

9. D-mannonate hydro-lyase (rxn03885_c0), EC 4.2.1.8
   D-Mannonate → H2O + 2-keto-3-deoxygluconate  (cytosol)
   Genes: WP_087293367.1

10. L-lyxose aldose-ketose-isomerase (rxn01394_c0), EC 5.3.1.-
   L-Lyxulose ⇌ L-Lyxose  (cytosol)
   Genes: WP_087290749.1